Carbohydrate Metabolism:Fructose and mannose metabolism in an organism or community that the file does not name
Subsystem of iCY1106_github_orig (zoey-rw/soil_microbe_GEMs), a genome-scale metabolic model of an organism or community that the file does not name. It holds 20 reactions and 23 genes.

- H+ + GTP C10H12N5O14P3 + L-Fucose 1-phosphate <-> diphosphate + GDP-L-fucose in the mitochondrion. fucose-1-phosphate guanylyltransferase (EC 2.7.7.30), encoded by MA-297-324.
- adenosine 5'-triphosphate + L-Fucose -> H+ + adenosine 5'-diphosphate + L-Fucose 1-phosphate in the cytoplasm. fucokinase (EC 2.7.1.52), encoded by MA-173-182.
- adenosine 5'-triphosphate + d-fructose <-> H+ + adenosine 5'-diphosphate + beta-d-fructose 6-phosphate in the cytoplasm. hexokinase (EC 2.7.1.1), encoded by (MA-101-420) or (MA-101-444) or (MA-101-592) or (MA-206-33) or (MA-270-202).
- adenosine 5'-triphosphate + d-mannose <-> H+ + adenosine 5'-diphosphate + d-mannose 6-phosphate in the cytoplasm. hexokinase (EC 2.7.1.1), encoded by (MA-101-420) or (MA-101-444) or (MA-101-592) or (MA-206-33) or (MA-270-202).
- adenosine 5'-triphosphate + d-fructose <-> H+ + adenosine 5'-diphosphate + D-Fructose 1-phosphate in the cytoplasm. ketohexokinase (EC 2.7.1.3), encoded by MA-101-218.
- D-Fructose 1-phosphate <-> glycerone phosphate + d-glyceraldehyde in the cytoplasm. fucose-1-phosphate guanylyltransferase (EC 2.7.7.30), encoded by MA-297-324.
- L-Rhamnulose 1-phosphate <-> glycerone phosphate + (S)-Lactaldehyde in the cytoplasm. L-Rhamnulose-1-phosphate lactaldehyde-lyase (EC 4.1.2.19), no gene assigned.
- d-mannose 6-phosphate <-> beta-d-fructose 6-phosphate in the cytoplasm. Mannose-6-phosphate isomerase (EC 5.3.1.8), encoded by MA-101-200.
- adenosine 5'-triphosphate + beta-d-fructose 6-phosphate -> H+ + adenosine 5'-diphosphate + d-fructose 2,6-bisphosphate in the cytoplasm. 6-phosphofructo-2-kinase (EC 2.7.1.105), encoded by (MA-090-306) or (MA-090-372) or (MA-297-337) or (MA-090-331).
- H+ + H2O + d-fructose 2,6-bisphosphate -> beta-d-fructose 6-phosphate + orthophosphate in the cytoplasm. fructose-2,6-bisphosphate 2-phosphatase (EC 3.1.3.46), encoded by (MA-090-372) or (MA-297-337) or (MA-090-331).
- d-mannose 6-phosphate -> d-mannose 1-phosphate in the cytoplasm. Phosphomannomutase (EC 5.4.2.8), encoded by (MA-139-271) or (MA-184-258).
- H+ + d-mannose 1-phosphate + GTP C10H12N5O14P3 -> diphosphate + gdp-mannose in the cytoplasm. Mannose-1-phosphate guanylyltransferase (EC 2.7.7.13), encoded by (MA-101-264) or (MA-213-625).
- gdp-mannose <-> H2O + GDP-4-dehydro-6-deoxy-D-mannose in the cytoplasm. GDP-mannose 4,6-dehydratase (EC 4.2.1.47), encoded by (MA-101-158) or (MA-297-204) or (MA-297-324).
- H+ + NADPH + GDP-4-dehydro-6-deoxy-D-mannose -> NADP+ + GDP-L-fucose in the cytoplasm. GDP-L-fucose synthase (EC 1.1.1.271), encoded by MA-120-198.
- H2O + gdp-mannose -> d-mannose + GDP C10H12N5O11P2 in the cytoplasm. unknown (EC 2.4.1.-), encoded by MA-139-23.
- gdp-mannose -> GDP C10H12N5O11P2 + 1,4-b-mannan in the cytoplasm. unknown (EC 2.4.1.-), encoded by MA-139-23.
- L-Rhamnose <-> L-Rhamnulose in the cytoplasm. L-Rhamnose ketol-isomerase (EC 5.3.1.14), encoded by MA-326-183.
- adenosine 5'-triphosphate + L-Rhamnulose -> H+ + adenosine 5'-diphosphate + L-Rhamnulose 1-phosphate in the cytoplasm. ATP:L-rhamnulose 1-phosphotransferase (EC 2.7.1.5), encoded by MA-153-434.
- adenosine 5'-triphosphate + beta-d-fructose 6-phosphate -> H+ + adenosine 5'-diphosphate + d-fructose 2,6-bisphosphate in the mitochondrion. 6-phosphofructo-2-kinase (EC 2.7.1.105), encoded by (MA-090-306) or (MA-297-337).
- H+ + H2O + d-fructose 2,6-bisphosphate -> orthophosphate + beta-d-fructose 6-phosphate in the mitochondrion. fructose-2,6-bisphosphate 2-phosphatase (EC 3.1.3.46), encoded by MA-297-337.

Genes: MA-101-200, MA-139-271, MA-184-258, MA-101-264, MA-213-625, MA-101-158, MA-297-204, MA-297-324, MA-120-198, MA-173-182, MA-101-420, MA-101-444, MA-101-592, MA-206-33, MA-270-202, MA-090-306, MA-297-337, MA-090-372, MA-090-331, MA-101-218, MA-139-23, MA-326-183, MA-153-434